KBase model GCF_000024405.1: Pentose and glucuronate interconversions
Organism: Sebaldella termitidis ATCC 33386
11 reactions and 13 genes.
The model file names no subsystems; reactions are grouped by the subsystem or pathway that their identifiers have in BiGG, VMH, KEGG or MetaCyc, so a group may be only a fragment of its pathway.

1. L-ribulose-5-phosphate 4-epimerase (rxn04082_c0), EC 5.1.3.4
   L-ribulose-5-phosphate ⇌ D-Xylulose5-phosphate  (cytosol)
   Genes: STERM_RS00605 and STERM_RS00720
   KEGG R05850

2. ATP:D-xylulose 5-phosphotransferase (rxn01199_c0), EC 2.7.1.17
   ATP + D-Lyxulose ⇌ ADP + H+ + D-Xylulose5-phosphate  (cytosol)
   Genes: STERM_RS14960
   KEGG R01639

3. D-xylose aldose-ketose-isomerase (rxn01044_c0), EC 5.3.1.5
   Xylose ⇌ D-Lyxulose  (cytosol)
   Genes: STERM_RS14965
   KEGG R01432

4. UTP:alpha-D-glucose-1-phosphate uridylyltransferase (rxn00213_c0), EC 2.7.7.9
   UTP + Glucose-1-phosphate ⇌ PPi + UDP-glucose  (cytosol)
   Genes: STERM_RS11800
   KEGG R00289

5. D-Galacturonate aldose-ketose-isomerase (rxn01457_c0), EC 5.3.1.12
   D-Galacturonate ⇌ D-Tagaturonate  (cytosol)
   Genes: STERM_RS03405
   KEGG R01983

6. D-Altronate:NAD+ 3-oxidoreductase (rxn01857_c0), EC 1.1.1.58
   NAD + D-Altronate ⇌ NADH + H+ + D-Tagaturonate  (cytosol)
   Genes: STERM_RS03445
   KEGG R02555

7. ATP:L-xylulose 1-phosphotransferase (rxn01390_c0), EC 2.7.1.5
   ATP + L-Lyxulose ⇌ ADP + H+ + L-Xylulose 1-phosphate  (cytosol)
   Genes: STERM_RS18785
   KEGG R01902

8. D-Mannonate:NAD+ 5-oxidoreductase (rxn01775_c0), EC 1.1.1.57
   NAD + D-Mannonate ⇌ NADH + H+ + D-Fructuronate  (cytosol)
   Genes: STERM_RS20075
   KEGG R02454

9. D-glucuronate aldose-ketose-isomerase (rxn01080_c0), EC 5.3.1.12
   Glucuronate ⇌ D-Fructuronate  (cytosol)
   Genes: STERM_RS03405
   KEGG R01482

10. L-Arabitol:NADP+ 1-oxidoreductase (rxn01291_c0), EC 1.1.1.21
   NADP + L-Lyxitol ⇌ NADPH + H+ + L-Arabinose  (cytosol)
   Genes: STERM_RS16995 and STERM_RS02945 and STERM_RS17280
   KEGG R01759

11. D-mannonate hydro-lyase (rxn03885_c0), EC 4.2.1.8
   D-Mannonate → H2O + 2-keto-3-deoxygluconate  (cytosol)
   Genes: STERM_RS20080
   KEGG R05606

Genes: STERM_RS14960, STERM_RS00605, STERM_RS00720, STERM_RS14965, STERM_RS11800, STERM_RS03405, STERM_RS03445, STERM_RS18785, STERM_RS20075, STERM_RS16995, STERM_RS02945, STERM_RS17280, STERM_RS20080